Pentose phosphate pathway in Bacteroides stercoris
Subsystem of 46506.0 (lanl/friendlyNets), a genome-scale metabolic model of Bacteroides stercoris. It holds 12 reactions and 13 genes.
The model file names no subsystems; reactions are grouped by the subsystem or pathway that their identifiers have in BiGG, VMH, KEGG or MetaCyc, so a group may be only a fragment of its pathway.

1. ATP:D-ribose 5-phosphotransferase, EC 2.7.1.15
   D-Ribose + ATP -> ADP + H+ + ribose-5-phosphate  (cytosol)
   Genes: UBE40123.1 or UBE42162.1

2. D-ribose-5-phosphate aldose-ketose-isomerase, EC 5.3.1.6
   ribose-5-phosphate <-> D-Ribulose5-phosphate  (cytosol)
   Genes: UBE41365.1

3. D-Ribulose-5-phosphate 3-epimerase, EC 5.1.3.1
   D-Ribulose5-phosphate <-> D-Xylulose5-phosphate  (cytosol)
   Genes: UBE40961.1

4. Sedoheptulose-7-phosphate:D-glyceraldehyde-3-phosphate glycolaldehyde transferase, EC 2.2.1.1
   Glyceraldehyde3-phosphate + Sedoheptulose7-phosphate <-> ribose-5-phosphate + D-Xylulose5-phosphate  (cytosol)
   Genes: UBE41366.1

5. ATP:D-ribose-5-phosphate diphosphotransferase, EC 2.7.6.1
   ATP + ribose-5-phosphate <-> AMP + H+ + PRPP  (cytosol)
   Genes: UBE41743.1

6. ATP:2-dehydro-3-deoxy-D-gluconate 6-phosphotransferase, EC 2.7.1.178, 2.7.1.45
   ATP + 2-keto-3-deoxygluconate -> ADP + H+ + 2-Keto-3-deoxy-6-phosphogluconate  (cytosol)
   Genes: UBE41994.1 or UBE41266.1

7. 2-dehydro-3-deoxy-D-gluconate-6-phosphate D-glyceraldehyde-3-phosphate-lyase, EC 4.1.2.-, 4.1.2.14
   2-Keto-3-deoxy-6-phosphogluconate <-> Pyruvate + Glyceraldehyde3-phosphate  (cytosol)
   Genes: UBE41993.1

8. sedoheptulose-7-phosphate:D-glyceraldehyde-3-phosphate glyceronetransferase, EC 2.2.1.2
   Sedoheptulose7-phosphate + Glyceraldehyde3-phosphate <-> D-fructose-6-phosphate + D-Erythrose4-phosphate  (cytosol)
   Genes: UBE41248.1

9. 2-deoxy-D-ribose-5-phosphate acetaldehyde-lyase (D-glyceraldehyde-3-phosphate-forming), EC 4.1.2.4
   deoxyribose-5-phosphate <-> Acetaldehyde + Glyceraldehyde3-phosphate  (cytosol)
   Genes: UBE40337.1

10. 6-Phospho-D-glucono-1,5-lactone lactonohydrolase, EC 3.1.1.31
   6-phospho-D-glucono-1-5-lactone + H2O -> H+ + 6-Phospho-D-gluconate  (cytosol)
   Genes: UBE41475.1

11. 6-Phospho-D-gluconate:NADP+ 2-oxidoreductase (decarboxylating), EC 1.1.1.351, 1.1.1.44
   NADP + 6-Phospho-D-gluconate -> NADPH + CO2 + D-Ribulose5-phosphate  (cytosol)
   Genes: UBE41473.1

12. Deoxyribokinase, EC 2.7.1.15
   ADP + H+ + deoxyribose-5-phosphate <-> Thyminose + ATP  (cytosol)
   Genes: UBE40123.1 or UBE42162.1

Genes: UBE41993.1, UBE41365.1, UBE40123.1, UBE42162.1, UBE41994.1, UBE41266.1, UBE40961.1, UBE41475.1, UBE41248.1, UBE40337.1, UBE41743.1, UBE41473.1, UBE41366.1